# Cardiolipin Biosynthesis CL(10:0/11:0/i-21:0/22:0) (SMP0176414, PW178106)

Organism: Homo sapiens
Category: Metabolic

## Summary
Cardiolipin (CL) is an important component of the inner mitochondrial membrane where it constitutes about 20% of the total lipid composition. It is essential for the optimal function of numerous enzymes that are involved in mitochondrial energy metabolism (Wikipedia). Cardiolipin biosynthesis occurs mainly in the mitochondria, but there also exists an alternative synthesis route for CDP-diacylglycerol that takes place in the endoplasmic reticulum. This second route may supplement this pathway. All membrane-localized enzymes are coloured dark green in the image. First, dihydroxyacetone phosphate (or glycerone phosphate) from glycolysis is used by the cytosolic enzyme glycerol-3-phosphate dehydrogenase [NAD(+)] to synthesize sn-glycerol 3-phosphate. Second, the mitochondrial outer membrane enzyme glycerol-3-phosphate acyltransferase esterifies an acyl-group to the sn-1 position of sn-glycerol 3-phosphate to form 1-acyl-sn-glycerol 3-phosphate (lysophosphatidic acid or LPA). Third, the enzyme 1-acyl-sn-glycerol-3-phosphate acyltransferase converts LPA into phosphatidic acid (PA or 1,2-diacyl-sn-glycerol 3-phosphate) by esterifying an acyl-group to the sn-2 position of the glycerol backbone. PA is then transferred to the inner mitochondrial membrane to continue cardiolipin synthesis. Fourth, magnesium-dependent phosphatidate cytidylyltransferase catalyzes the conversion of PA into CDP-diacylglycerol. Fifth, CDP-diacylglycerol--glycerol-3-phosphate 3-phosphatidyltransferase synthesizes phosphatidylglycerophosphate (PGP). Sixth, phosphatidylglycerophosphatase and protein-tyrosine phosphatase dephosphorylates PGP to form phosphatidylglycerol (PG). Last, cardiolipin synthase catalyzes the synthesis of cardiolipin by transferring a phosphatidyl group from a second CDP-diacylglycerol to PG. It requires a divalent metal cation cofactor.

## References
PMID 16678169, PMID 21173190, PMID 22409430, PMID 18238778, PMID 16460752, PMID 24549054, PMID 7772607, PMID 14702039, PMID 17974005